Pathway: Taurine and hypotaurine metabolism - Bacillus thuringiensis serovar kurstaki HD73
KEGG pathway btt00430
Organism: Bacillus thuringiensis serovar kurstaki HD73 (Prokaryotes > Bacteria > Bacilli > Bacillus)
Projected from a reference pathway through KEGG orthologs, so not all of it need apply to this organism.
Class: Metabolism > Metabolism of other amino acids

[Phosphate acetyltransferase-acetate kinase pathway, acetyl-CoA => acetate (module M00579, complete in this genome)]
1) Acetyl-CoA <=> Acetyl phosphate. Acetyl-CoA + Orthophosphate <=> CoA + Acetyl phosphate (R00230, EC 2.3.1.8). Catalysed by phosphate acetyltransferase: HD73_5800.
2) Acetyl phosphate <=> Acetate. ATP + Acetate <=> ADP + Acetyl phosphate (R00315, EC 2.7.2.1). Catalysed by acetate kinase: HD73_4935.

[Further reactions]
  L-Cysteine => 3-Sulfino-L-alanine. L-Cysteine + Oxygen <=> 3-Sulfino-L-alanine (R00893, EC 1.13.11.20). Catalysed by cysteine dioxygenase: HD73_3422.
  L-Cysteate => Taurine. L-Cysteate <=> Taurine + CO2 (R01682, EC 4.1.1.15). Catalysed by glutamate decarboxylase: HD73_3499.
  L-Glutamate => 2-Oxoglutarate. L-Glutamate + NAD+ + H2O <=> 2-Oxoglutarate + Ammonia + NADH + H+ (R00243, EC 1.4.1.2). Catalysed by glutamate dehydrogenase: HD73_1719.
  Taurine + Pyruvate <=> Sulfoacetaldehyde + L-Alanine (R05652, EC 2.6.1.77). Catalysed by taurine-pyruvate aminotransferase: HD73_1844.
  L-Alanine <=> Pyruvate. L-Alanine + NAD+ + H2O <=> Pyruvate + Ammonia + NADH + H+ (R00396, EC 1.4.1.1). Catalysed by alanine dehydrogenase: HD73_4917, HD73_0665.
  3-Sulfino-L-alanine => Hypotaurine. 3-Sulfino-L-alanine <=> Hypotaurine + CO2 (R02466, EC 4.1.1.15). Catalysed by glutamate decarboxylase: HD73_3499.

[Modules complete in this genome]
  Phosphate acetyltransferase-acetate kinase pathway, acetyl-CoA => acetate (M00579)
